SRR22360822_bin.19 (ParkinsonLab/Chicken_microbiome), a genome-scale metabolic model of an organism or community that the file does not name: subsystems with one or two reactions (part 2 of 2)

- NAD + Glycerate <-> H+ + NADH + Hydroxypyruvate in the cytosol. D-Glycerate:NAD+ 2-oxidoreductase (EC 1.1.1.81), encoded by k141_114407_1127_2083 or k141_159703_3816_4766.
- ATP + Glycerate -> H+ + ADP + 2-Phospho-D-glycerate in the cytosol. ATP:(R)-glycerate 2-phosphotransferase (EC 2.7.1.165), encoded by k141_146898_16164_17390 or k141_85514_1115_153.
Subsystem: photorespiration II

- Carbamoylphosphate + Ornithine <-> H+ + Phosphate + Citrulline in the cytosol. Carbamoyl-phosphate:L-ornithine carbamoyltransferase (EC 2.1.3.3), no gene assigned.
Subsystem: L-citrulline degradation

- Carbamoylphosphate + Ornithine <-> H+ + Phosphate + Citrulline in the cytosol. Carbamoyl-phosphate:L-ornithine carbamoyltransferase (EC 2.1.3.3), no gene assigned.
Subsystem: L-ornithine degradation II (Stickland reaction)

- Carbamoylphosphate + Ornithine <-> H+ + Phosphate + Citrulline in the cytosol. Carbamoyl-phosphate:L-ornithine carbamoyltransferase (EC 2.1.3.3), no gene assigned.
Subsystem: PWY-8187

- Carbamoylphosphate + Ornithine <-> H+ + Phosphate + Citrulline in the cytosol. Carbamoyl-phosphate:L-ornithine carbamoyltransferase (EC 2.1.3.3), no gene assigned.
Subsystem: ARGDEGRAD-PWY2

- H2O + NAD + Benzaldehyde <-> 2 H+ + NADH + Benzoate in the cytosol. Benzaldehyde:NAD+ oxidoreductase (EC 1.2.1.28), encoded by k141_158115_2997_1735.
- H2O + NAD + Protocatechuatealdehyde <-> 2 H+ + NADH + Homoprotocatechuate in the cytosol. 3,4-Dihydroxyphenylacetaldehyde:NAD+ oxidoreductase (EC 1.2.1.3, 1.1.1.70), encoded by k141_158115_2946_1681.
Subsystem: 4-nitrotoluene degradation I

- H2O + NAD + Benzaldehyde <-> 2 H+ + NADH + Benzoate in the cytosol. Benzaldehyde:NAD+ oxidoreductase (EC 1.2.1.28), encoded by k141_158115_2997_1735.
- H2O + NAD + Protocatechuatealdehyde <-> 2 H+ + NADH + Homoprotocatechuate in the cytosol. 3,4-Dihydroxyphenylacetaldehyde:NAD+ oxidoreductase (EC 1.2.1.3, 1.1.1.70), encoded by k141_158115_2946_1681.
Subsystem: p-cymene degradation to p-cumate

- H2O + NAD + Benzaldehyde <-> 2 H+ + NADH + Benzoate in the cytosol. Benzaldehyde:NAD+ oxidoreductase (EC 1.2.1.28), encoded by k141_158115_2997_1735.
- H2O + NAD + Protocatechuatealdehyde <-> 2 H+ + NADH + Homoprotocatechuate in the cytosol. 3,4-Dihydroxyphenylacetaldehyde:NAD+ oxidoreductase (EC 1.2.1.3, 1.1.1.70), encoded by k141_158115_2946_1681.
Subsystem: (-)-dehydrodiconiferyl alcohol degradation

- NAD + L-Threonine -> H+ + L-2-Amino-acetoacetate + NADH in the cytosol. L-Threonine:NAD+ oxidoreductase (EC 1.1.1.103), encoded by k141_73791_4387_5409.
- NAD + 1-Aminopropan-2-ol <-> H+ + NADH + Aminoacetone in the cytosol. (R)-1-Aminopropan-2-ol:NAD+ oxidoreductase (EC 1.1.1.75), encoded by k141_26270_2732_3793.
Subsystem: aminopropanol phosphate biosynthesis II

- NAD + L-Threonine -> H+ + L-2-Amino-acetoacetate + NADH in the cytosol. L-Threonine:NAD+ oxidoreductase (EC 1.1.1.103), encoded by k141_73791_4387_5409.
Subsystem: L-threonine degradation III (to methylglyoxal)

- ATP + 3-Phosphoglycerate <-> ADP + 1,3-Bisphospho-D-glycerate in the cytosol. ATP:3-phospho-D-glycerate 1-phosphotransferase (EC 2.7.2.3), encoded by k141_64881_4284_5333.
Subsystem: Calvin-Benson-Bassham cycle

- NAD + 2-keto-3-deoxygluconate <-> H+ + NADH + 2,5-Diketo-3-deoxy-D-gluconate in the cytosol. 2-Dehydro-3-deoxy-D-gluconate:NAD+ 5-oxidoreductase (EC 1.1.1.125), encoded by k141_171125_6459_5626.
Subsystem: 4-deoxy-L-threo-hex-4-enopyranuronate degradation

- NAD + 2-keto-3-deoxygluconate <-> H+ + NADH + 2,5-Diketo-3-deoxy-D-gluconate in the cytosol. 2-Dehydro-3-deoxy-D-gluconate:NAD+ 5-oxidoreductase (EC 1.1.1.125), encoded by k141_171125_6459_5626.
Subsystem: 3,6-anhydro-alpha-L-galactopyranose degradation

- NAD + 2-keto-3-deoxygluconate <-> H+ + NADH + 2,5-Diketo-3-deoxy-D-gluconate in the cytosol. 2-Dehydro-3-deoxy-D-gluconate:NAD+ 5-oxidoreductase (EC 1.1.1.125), encoded by k141_171125_6459_5626.
- NAD + 2-Deoxy-D-gluconate <-> H+ + NADH + 3-Dehydro-2-deoxy-D-gluconate in the cytosol. 2-deoxy-D-gluconate 3-dehydrogenase (EC 1.1.1.125), encoded by k141_171125_6459_5626.
Subsystem: 2-deoxy-D-glucose 6-phosphate degradation

- H+ + Succinyl-CoA + Oxalate <-> Succinate + Oxalyl-CoA in the cytosol. Succinyl-CoA:oxalate CoA-transferase (EC 2.8.3.2), encoded by k141_140575_4041_5054.
- Oxalate + Formyl-CoA <-> Formate + Oxalyl-CoA in the cytosol. formyl-CoA:oxalate CoA-transferase (EC 2.8.3.16), encoded by k141_140575_4038_5240.
Subsystem: oxalate degradation II

- H+ + Succinyl-CoA + Oxalate <-> Succinate + Oxalyl-CoA in the cytosol. Succinyl-CoA:oxalate CoA-transferase (EC 2.8.3.2), encoded by k141_140575_4041_5054.
Subsystem: oxalate degradation III

- ATP + D-Lyxulose -> H+ + ADP + D-Xylulose5-phosphate in the cytosol. ATP:D-xylulose 5-phosphotransferase (EC 2.7.1.17), encoded by k141_162066_3912_4988.
Subsystem: D-arabitol degradation

- ATP + D-Lyxulose -> H+ + ADP + D-Xylulose5-phosphate in the cytosol. ATP:D-xylulose 5-phosphotransferase (EC 2.7.1.17), encoded by k141_162066_3912_4988.
Subsystem: xylitol degradation

- ATP + D-Lyxulose -> H+ + ADP + D-Xylulose5-phosphate in the cytosol. ATP:D-xylulose 5-phosphotransferase (EC 2.7.1.17), encoded by k141_162066_3912_4988.
Subsystem: D-xylose degradation I

- ATP + L-Glutamate + 10-Formyltetrahydrofolate -> H+ + ADP + Phosphate + 10-Formyl-THF-L-glutamate in the cytosol. 10-Formyltetrahydrofolate:L-glutamate ligase (ADP-forming) (EC 6.3.2.12), encoded by k141_142805_1743_2921.
- ATP + L-Glutamate + Dihydropteroate -> H+ + ADP + Phosphate + Dihydrofolate in the cytosol. 7,8-dihydropteroate:L-glutamate ligase (ADP-forming) (EC 6.3.2.12), encoded by k141_142805_1743_2921.
Subsystem: tetrahydrofolate biosynthesis II

- ATP + L-Glutamate + 10-Formyltetrahydrofolate -> H+ + ADP + Phosphate + 10-Formyl-THF-L-glutamate in the cytosol. 10-Formyltetrahydrofolate:L-glutamate ligase (ADP-forming) (EC 6.3.2.12), encoded by k141_142805_1743_2921.
- ATP + L-Glutamate + Dihydropteroate -> H+ + ADP + Phosphate + Dihydrofolate in the cytosol. 7,8-dihydropteroate:L-glutamate ligase (ADP-forming) (EC 6.3.2.12), encoded by k141_142805_1743_2921.
Subsystem: tetrahydrofolate biosynthesis

- ATP + L-Glutamate + 10-Formyltetrahydrofolate -> H+ + ADP + Phosphate + 10-Formyl-THF-L-glutamate in the cytosol. 10-Formyltetrahydrofolate:L-glutamate ligase (ADP-forming) (EC 6.3.2.12), encoded by k141_142805_1743_2921.
- ATP + L-Glutamate + Dihydropteroate -> H+ + ADP + Phosphate + Dihydrofolate in the cytosol. 7,8-dihydropteroate:L-glutamate ligase (ADP-forming) (EC 6.3.2.12), encoded by k141_142805_1743_2921.
Subsystem: FOLATE-SYN-GS1

- H2O + 5-10-Methenyltetrahydrofolate <-> H+ + 10-Formyltetrahydrofolate in the cytosol. 5,10-Methenyltetrahydrofolate 5-hydrolase(decyclizing) (EC 3.5.4.9), encoded by k141_84389_1727_882.
Subsystem: purine nucleobases degradation I (anaerobic)

- H2O + 5-10-Methenyltetrahydrofolate <-> H+ + 10-Formyltetrahydrofolate in the cytosol. 5,10-Methenyltetrahydrofolate 5-hydrolase(decyclizing) (EC 3.5.4.9), encoded by k141_84389_1727_882.
Subsystem: tetrahydrofolate salvage from 5,10-methenyltetrahydrofolate

- Phosphoenolpyruvate + 3-phosphoshikimate <-> Phosphate + 5-O--1-Carboxyvinyl-3-phosphoshikimate in the cytosol. Phosphoenolpyruvate:3-phosphoshikimate 5-O-(1-carboxyvinyl)-transferase (EC 2.5.1.19), encoded by k141_123413_1982_747.
- 5-O--1-Carboxyvinyl-3-phosphoshikimate -> Phosphate + Chorismate in the cytosol. 5-O-(1-Carboxyvinyl)-3-phosphoshikimate phosphate-lyase (chorismate-forming) (EC 4.2.3.5, 4.6.1.4), encoded by k141_123413_5942_4872.
Subsystem: chorismate biosynthesis from 3-dehydroquinate

- ATP + L-Homoserine -> H+ + ADP + O-Phospho-L-homoserine in the cytosol. ATP:L-homoserine O-phosphotransferase (EC 2.7.1.39), encoded by k141_121870_1595_747.
Subsystem: L-threonine biosynthesis

- H+ + NADH + L-Aspartate4-semialdehyde -> NAD + L-Homoserine in the cytosol. L-Homoserine:NAD+ oxidoreductase (EC 1.1.1.3), encoded by k141_121870_2777_1758.
- H+ + NADPH + L-Aspartate4-semialdehyde -> NADP + L-Homoserine in the cytosol. L-Homoserine:NADP+ oxidoreductase (EC 1.1.1.3), encoded by k141_121870_2777_1758.
Subsystem: L-homoserine biosynthesis

- H2O + Phosphoenolpyruvate + D-Erythrose4-phosphate -> Phosphate + DAHP in the cytosol. Phosphoenolpyruvate:D-erythrose-4-phosphate C-(1-carboxyvinyl)transferase (phosphate hydrolysing, 2-carboxy-2-oxoethyl-forming) (EC 2.5.1.54, 4.1.2.15), encoded by k141_123413_3104_2100.
- DAHP -> Phosphate + 5-Dehydroquinate in the cytosol. 2-Dehydro-3-deoxy-D-arabino-heptonate 7-phosphate phosphate-lyase (cyclyzing) (EC 4.2.3.4, 4.6.1.3), encoded by k141_123413_7000_6008.
Subsystem: 3-dehydroquinate biosynthesis I

- ATP + L-Lyxulose -> H+ + ADP + L-Xylulose 1-phosphate in the cytosol. ATP:L-xylulose 1-phosphotransferase (EC 2.7.1.5), encoded by k141_15332_626_2002 or k141_162066_2511_1054.
- ATP + L-Rhamnulose -> H+ + ADP + L-Rhamnulose 1-phosphate in the cytosol. ATP:L-rhamnulose 1-phosphotransferase (EC 2.7.1.5), encoded by k141_15332_626_2002 or k141_162066_2511_1054.
Subsystem: L-rhamnose degradation I

- H2O + N-Sulfo-D-glucosamine -> Sulfate + GLUM in the cytosol. N-Sulfo-D-glucosamine sulfohydrolase (EC 3.10.1.1), encoded by k141_184465_2197_821.
- H2O + N-Sulfo-D-glucosamine -> Sulfate + beta-D-Glucosamine in the cytosol. N-Sulfo-D-glucosamine sulfohydrolase (EC 3.10.1.1), encoded by k141_184465_2197_821.
Subsystem: heparin degradation

- H2O + N-Sulfo-D-glucosamine -> Sulfate + GLUM in the cytosol. N-Sulfo-D-glucosamine sulfohydrolase (EC 3.10.1.1), encoded by k141_184465_2197_821.
- H2O + N-Sulfo-D-glucosamine -> Sulfate + beta-D-Glucosamine in the cytosol. N-Sulfo-D-glucosamine sulfohydrolase (EC 3.10.1.1), encoded by k141_184465_2197_821.
Subsystem: heparan sulfate degradation

- H2O + N-Acetyl-D-glucosamine 6-phosphate -> Acetate + D-Glucosamine phosphate in the cytosol. N-Acetyl-D-glucosamine-6-phosphate amidohydrolase (EC 3.5.1.25, 3.5.1.80), encoded by k141_71710_32462_33610.
- H2O + N-Acetyl-D-galactosamine 6-phosphate <-> Acetate + D-Galactosamine 6-phosphate in the cytosol. N-Acetyl-D-galactosamine 6-phosphate amidohydrolase (EC 3.5.1.25, 3.5.1.80), encoded by k141_71710_32462_33610.
Subsystem: N-acetyl-D-galactosamine degradation

- H2O + N-Acetyl-D-glucosamine 6-phosphate -> Acetate + D-Glucosamine phosphate in the cytosol. N-Acetyl-D-glucosamine-6-phosphate amidohydrolase (EC 3.5.1.25, 3.5.1.80), encoded by k141_71710_32462_33610.
- H2O + N-Acetyl-D-galactosamine 6-phosphate <-> Acetate + D-Galactosamine 6-phosphate in the cytosol. N-Acetyl-D-galactosamine 6-phosphate amidohydrolase (EC 3.5.1.25, 3.5.1.80), encoded by k141_71710_32462_33610.
Subsystem: D-galactosamine and N-acetyl-D-galactosamine degradation

- Pyruvate + L-Aspartate4-semialdehyde -> H2O + H+ + (2S,4S)-4-Hydroxy-2,3,4,5-tetrahydrodipicolinate in the cytosol. L-Aspartate-4-semialdehyde hydro-lyase (adding pyruvate and cyclizing) (EC 4.3.3.7, 4.2.1.52), encoded by k141_75926_6013_5141.
Subsystem: dipicolinate biosynthesis

- NADP + 1,2-Propanediol <-> H+ + NADPH + Lactaldehyde in the cytosol. Propane-1,2-diol:NAD+ 1-oxidoreductase (EC 1.1.1.21, 1.1.1.139), encoded by k141_16738_1658_2434.
- NADP + (2S)-propane-1,2-diol <-> H+ + NADPH + L-Lactaldehyde in the cytosol. Propane-1,2-diol:NAD+ 1-oxidoreductase (EC 1.1.1.21, 1.1.1.139), encoded by k141_16738_1658_2434.
Subsystem: 1,2-propanediol biosynthesis from lactate (engineered)

- H+ + NADPH + O2 + Supraene -> H2O + NADP + Squalene 2,3-oxide in the cytosol. squalene,NADPH:oxygen oxidoreductase (2,3-epoxidizing) (EC 1.14.14.17, 1.14.13.132), encoded by k141_83810_13863_12430.
Subsystem: epoxysqualene biosynthesis

- ATP + Phosphopantetheine <-> PPi + Dephospho-CoA in the cytosol. ATP:pantetheine-4'-phosphate adenylyltransferase (EC 2.7.7.3), encoded by k141_20038_2303_1830.
Subsystem: coenzyme A biosynthesis I (prokaryotic)

- H+ + L-Alanine + Pimeloyl-CoA -> CoA + CO2 + 8-Amino-7-oxononanoate in the cytosol. 6-Carboxyhexanoyl-CoA:L-alanine C-carboxyhexanoyltransferase (decarboxylating) (EC 2.3.1.47), encoded by k141_73791_5452_6618.
Subsystem: 8-amino-7-oxononanoate biosynthesis I

- H+ + L-Alanine + Pimeloyl-CoA -> CoA + CO2 + 8-Amino-7-oxononanoate in the cytosol. 6-Carboxyhexanoyl-CoA:L-alanine C-carboxyhexanoyltransferase (decarboxylating) (EC 2.3.1.47), encoded by k141_73791_5452_6618.
Subsystem: 8-amino-7-oxononanoate biosynthesis III

- H+ + L-Alanine + Pimeloyl-CoA -> CoA + CO2 + 8-Amino-7-oxononanoate in the cytosol. 6-Carboxyhexanoyl-CoA:L-alanine C-carboxyhexanoyltransferase (decarboxylating) (EC 2.3.1.47), encoded by k141_73791_5452_6618.
Subsystem: 8-amino-7-oxononanoate biosynthesis II

- H+ + L-Alanine + Pimeloyl-CoA -> CoA + CO2 + 8-Amino-7-oxononanoate in the cytosol. 6-Carboxyhexanoyl-CoA:L-alanine C-carboxyhexanoyltransferase (decarboxylating) (EC 2.3.1.47), encoded by k141_73791_5452_6618.
Subsystem: 8-amino-7-oxononanoate biosynthesis IV

- ATP + L-Fuculose -> H+ + ADP + L-Fuculose1-phosphate in the cytosol. ATP:L-fuculose 1-phosphotransferase (EC 2.7.1.51), encoded by k141_146757_4940_6514 or k141_15332_632_2023 or k141_162066_2538_1054.
Subsystem: D-arabinose degradation I

- ATP + L-Fuculose -> H+ + ADP + L-Fuculose1-phosphate in the cytosol. ATP:L-fuculose 1-phosphotransferase (EC 2.7.1.51), encoded by k141_146757_4940_6514 or k141_15332_632_2023 or k141_162066_2538_1054.
Subsystem: fucose degradation

- H2O + Lactose-6-phosphate -> beta-D-Glucose + 6-Phospho-D-galactose in the cytosol. Lactose 6-phosphate 6-phosphogalactohydrolase (EC 3.2.1.85), encoded by k141_182300_1359_2738 or k141_54949_2797_4227 or k141_83623_1013_2329.
Subsystem: lactose and galactose degradation I

- H2O + 4-Deoxy-beta-D-gluc-4-enuronosyl-(1,3)-N-acetyl-D-galactosamine 6-sulfate -> H+ + Sulfate + 4-Deoxy-beta-D-gluc-4-enuronosyl-(1,3)-N-acetyl-D-galactosamine in the cytosol. 4-Deoxy-beta-D-gluc-4-enuronosyl-(1,3)-N-acetyl-D-galactosamine-6-sulfate 6-sulfohydrolase (EC 3.1.6.10), encoded by k141_154573_15178_14099.
Subsystem: chondroitin sulfate degradation I (bacterial)

- Nicotinate ribonucleotide + Dimethylbenzimidazole <-> H+ + Niacin + alpha-Ribazole 5'-phosphate in the cytosol. Nicotinate-nucleotide:dimethylbenzimidazole phospho-D-ribosyltransferase (EC 2.4.2.21), encoded by k141_25676_3093_2065.
- Nicotinate ribonucleotide + 5-hydroxybenzimidazole -> H+ + Niacin + N1-(5-Phospho-alpha-D-ribosyl)-5-hydroxybenzimidazole in the cytosol. Nicotinate-nucleotide 5-hydroxybenzimidazole phosphoribosyltransferase (EC 2.4.2.21), encoded by k141_25676_3093_2065.
Subsystem: adenosylcobalamin biosynthesis from adenosylcobinamide-GDP I

- Nicotinate ribonucleotide + Dimethylbenzimidazole <-> H+ + Niacin + alpha-Ribazole 5'-phosphate in the cytosol. Nicotinate-nucleotide:dimethylbenzimidazole phospho-D-ribosyltransferase (EC 2.4.2.21), encoded by k141_25676_3093_2065.
- Nicotinate ribonucleotide + 5-hydroxybenzimidazole -> H+ + Niacin + N1-(5-Phospho-alpha-D-ribosyl)-5-hydroxybenzimidazole in the cytosol. Nicotinate-nucleotide 5-hydroxybenzimidazole phosphoribosyltransferase (EC 2.4.2.21), encoded by k141_25676_3093_2065.
Subsystem: adeninyl adenosylcobamide biosynthesis from adenosylcobinamide-GDP

- Nicotinate ribonucleotide + Dimethylbenzimidazole <-> H+ + Niacin + alpha-Ribazole 5'-phosphate in the cytosol. Nicotinate-nucleotide:dimethylbenzimidazole phospho-D-ribosyltransferase (EC 2.4.2.21), encoded by k141_25676_3093_2065.
- Nicotinate ribonucleotide + 5-hydroxybenzimidazole -> H+ + Niacin + N1-(5-Phospho-alpha-D-ribosyl)-5-hydroxybenzimidazole in the cytosol. Nicotinate-nucleotide 5-hydroxybenzimidazole phosphoribosyltransferase (EC 2.4.2.21), encoded by k141_25676_3093_2065.
Subsystem: 2-methyladeninyl adenosylcobamide biosynthesis from adenosylcobinamide-GDP

- Nicotinate ribonucleotide + Dimethylbenzimidazole <-> H+ + Niacin + alpha-Ribazole 5'-phosphate in the cytosol. Nicotinate-nucleotide:dimethylbenzimidazole phospho-D-ribosyltransferase (EC 2.4.2.21), encoded by k141_25676_3093_2065.
- Nicotinate ribonucleotide + 5-hydroxybenzimidazole -> H+ + Niacin + N1-(5-Phospho-alpha-D-ribosyl)-5-hydroxybenzimidazole in the cytosol. Nicotinate-nucleotide 5-hydroxybenzimidazole phosphoribosyltransferase (EC 2.4.2.21), encoded by k141_25676_3093_2065.
Subsystem: 5-methoxy-6-methylbenzimidazolyl adenosylcobamide biosynthesis from adenosylcobinamide-GDP

- Nicotinate ribonucleotide + Dimethylbenzimidazole <-> H+ + Niacin + alpha-Ribazole 5'-phosphate in the cytosol. Nicotinate-nucleotide:dimethylbenzimidazole phospho-D-ribosyltransferase (EC 2.4.2.21), encoded by k141_25676_3093_2065.
- Nicotinate ribonucleotide + 5-hydroxybenzimidazole -> H+ + Niacin + N1-(5-Phospho-alpha-D-ribosyl)-5-hydroxybenzimidazole in the cytosol. Nicotinate-nucleotide 5-hydroxybenzimidazole phosphoribosyltransferase (EC 2.4.2.21), encoded by k141_25676_3093_2065.
Subsystem: 5-methoxybenzimidazolyl adenosylcobamide biosynthesis from adenosylcobinamide-GDP

- Nicotinate ribonucleotide + Dimethylbenzimidazole <-> H+ + Niacin + alpha-Ribazole 5'-phosphate in the cytosol. Nicotinate-nucleotide:dimethylbenzimidazole phospho-D-ribosyltransferase (EC 2.4.2.21), encoded by k141_25676_3093_2065.
- Nicotinate ribonucleotide + 5-hydroxybenzimidazole -> H+ + Niacin + N1-(5-Phospho-alpha-D-ribosyl)-5-hydroxybenzimidazole in the cytosol. Nicotinate-nucleotide 5-hydroxybenzimidazole phosphoribosyltransferase (EC 2.4.2.21), encoded by k141_25676_3093_2065.
Subsystem: 5-methylbenzimidazolyl adenosylcobamide biosynthesis from adenosylcobinamide-GDP

- Nicotinate ribonucleotide + Dimethylbenzimidazole <-> H+ + Niacin + alpha-Ribazole 5'-phosphate in the cytosol. Nicotinate-nucleotide:dimethylbenzimidazole phospho-D-ribosyltransferase (EC 2.4.2.21), encoded by k141_25676_3093_2065.
- Nicotinate ribonucleotide + 5-hydroxybenzimidazole -> H+ + Niacin + N1-(5-Phospho-alpha-D-ribosyl)-5-hydroxybenzimidazole in the cytosol. Nicotinate-nucleotide 5-hydroxybenzimidazole phosphoribosyltransferase (EC 2.4.2.21), encoded by k141_25676_3093_2065.
Subsystem: 5-hydroxybenzimidazolyl adenosylcobamide biosynthesis from adenosylcobinamide-GDP

- Nicotinate ribonucleotide + Dimethylbenzimidazole <-> H+ + Niacin + alpha-Ribazole 5'-phosphate in the cytosol. Nicotinate-nucleotide:dimethylbenzimidazole phospho-D-ribosyltransferase (EC 2.4.2.21), encoded by k141_25676_3093_2065.
- Nicotinate ribonucleotide + 5-hydroxybenzimidazole -> H+ + Niacin + N1-(5-Phospho-alpha-D-ribosyl)-5-hydroxybenzimidazole in the cytosol. Nicotinate-nucleotide 5-hydroxybenzimidazole phosphoribosyltransferase (EC 2.4.2.21), encoded by k141_25676_3093_2065.
Subsystem: benzimidazolyl adenosylcobamide biosynthesis from adenosylcobinamide-GDP

- 2-Oxoglutarate + phosphoserine <-> L-Glutamate + 3-Phosphonooxypyruvate in the cytosol. 3-Phosphoserine:2-oxoglutarate aminotransferase (EC 2.6.1.52), encoded by k141_34976_9437_8367.
- 2-Oxoglutarate + 4-(Phosphonooxy)-threonine <-> L-Glutamate + 2-Oxo-3-hydroxy-4-phosphobutanoate in the cytosol. O-Phospho-4-hydroxy-L-threonine:2-oxoglutarate aminotransferase (EC 2.6.1.52), encoded by k141_34976_9437_8367.
Subsystem: L-serine biosynthesis I

- 2-Oxoglutarate + N2-Succinyl-L-ornithine <-> L-Glutamate + N-Succinyl-L-glutamate 5-semialdehyde in the cytosol. N2-succinyl-L-ornithine:2-oxoglutarate 5-aminotransferase (EC 2.6.1.81), encoded by k141_154753_11221_10061.
Subsystem: L-arginine degradation II (AST pathway)

- methylthioribose-1-phosphate <-> methylthioribulose-1-phosphate in the cytosol. 5-Methylthio-5-deoxy-D-ribose-1-phosphate ketol-isomerase (EC 5.3.1.23), encoded by k141_162917_8793_9815.
- 5-Deoxyribose-1-phosphate <-> 5-deoxy-D-ribulose-1-phosphate-c0 in the cytosol. S-methyl-5-thioribose-1-phosphate isomerase (EC 5.3.1.23), encoded by k141_162917_8793_9815.
Subsystem: S-methyl-5-thio-alpha-D-ribose 1-phosphate degradation I

- methylthioribose-1-phosphate <-> methylthioribulose-1-phosphate in the cytosol. 5-Methylthio-5-deoxy-D-ribose-1-phosphate ketol-isomerase (EC 5.3.1.23), encoded by k141_162917_8793_9815.
- 5-Deoxyribose-1-phosphate <-> 5-deoxy-D-ribulose-1-phosphate-c0 in the cytosol. S-methyl-5-thioribose-1-phosphate isomerase (EC 5.3.1.23), encoded by k141_162917_8793_9815.
Subsystem: 5'-deoxyadenosine degradation I

- methylthioribose-1-phosphate <-> methylthioribulose-1-phosphate in the cytosol. 5-Methylthio-5-deoxy-D-ribose-1-phosphate ketol-isomerase (EC 5.3.1.23), encoded by k141_162917_8793_9815.
- 5-Deoxyribose-1-phosphate <-> 5-deoxy-D-ribulose-1-phosphate-c0 in the cytosol. S-methyl-5-thioribose-1-phosphate isomerase (EC 5.3.1.23), encoded by k141_162917_8793_9815.
Subsystem: 5'-deoxyadenosine degradation II

- 2-Oxoglutarate + UDP-2-acetamido-4-amino-2,4,6-trideoxyglucose <-> L-Glutamate + UDP-2-acetamido-4-dehydro-2,6-dideoxyglucose in the cytosol. UDP-2-acetamido-4-amino-2,4,6-trideoxyglucose:2-oxoglutarate aminotransferase (EC 2.6.1.34, 2.6.1.91), encoded by k141_20429_9389_8256.
Subsystem: UDP-N,N'-diacetylbacillosamine biosynthesis

- 2-Oxoglutarate + UDP-2-acetamido-4-amino-2,4,6-trideoxyglucose <-> L-Glutamate + UDP-2-acetamido-4-dehydro-2,6-dideoxyglucose in the cytosol. UDP-2-acetamido-4-amino-2,4,6-trideoxyglucose:2-oxoglutarate aminotransferase (EC 2.6.1.34, 2.6.1.91), encoded by k141_20429_9389_8256.
Subsystem: CMP-diacetamido-8-epilegionaminic acid biosynthesis

- ATP + L-Aspartate + 5'-Phosphoribosyl-4-carboxy-5-aminoimidazole -> H+ + ADP + Phosphate + SAICAR in the cytosol. 1-(5-Phosphoribosyl)-5-amino-4-carboxyimidazole:L-aspartate ligase (ADP-forming) (EC 6.3.2.6), encoded by k141_137081_2426_1728.
Subsystem: inosine-5'-phosphate biosynthesis I

- ATP + L-Aspartate + 5'-Phosphoribosyl-4-carboxy-5-aminoimidazole -> H+ + ADP + Phosphate + SAICAR in the cytosol. 1-(5-Phosphoribosyl)-5-amino-4-carboxyimidazole:L-aspartate ligase (ADP-forming) (EC 6.3.2.6), encoded by k141_137081_2426_1728.
Subsystem: IMPSYN-HIGH-HCO3

- 4 H2O + 4 ATP + 4 L-Glutamine + Adenosyl cobyrinate diamide -> 4 H+ + 4 ADP + 4 L-Glutamate + 4 Phosphate + Adenosylcobyric acid in the cytosol. adenosylcobyric acid synthase (glutamine-hydrolysing) (EC 6.3.5.10), encoded by k141_25676_5102_3828.
Subsystem: adenosylcobinamide-GDP biosynthesis from cobyrinate a,c-diamide

- D-Mannonate -> H2O + 2-keto-3-deoxygluconate in the cytosol. D-mannonate hydro-lyase (EC 4.2.1.8), encoded by k141_171125_7611_6562.
Subsystem: D-fructuronate degradation

- H2O [cytosol] + ATP [cytosol] + Phosphate [extracellular space] -> H+ [cytosol] + ADP [cytosol] + 2 Phosphate [cytosol]. phosphate-transporting ATPase (EC 3.6.3.27, 3.A.1.7.-, 7.3.2.1), encoded by k141_173005_17292_16234 or k141_188995_9096_8050.
- H2O [cytosol] + ATP [cytosol] + fe3 [extracellular space] -> H+ [cytosol] + ADP [cytosol] + Phosphate [cytosol] + fe3 [cytosol]. ATP phosphohydrolase (ferric-ion-transporting) (EC 3.6.3.30, 7.2.2.e), encoded by k141_188995_9087_8095 or k141_47451_3071_939 or k141_72054_3892_2645 or k141_93952_981_2363.
Subsystem: arsenate detoxification I

- H2O [cytosol] + ATP [cytosol] + Phosphate [extracellular space] -> H+ [cytosol] + ADP [cytosol] + 2 Phosphate [cytosol]. phosphate-transporting ATPase (EC 3.6.3.27, 3.A.1.7.-, 7.3.2.1), encoded by k141_173005_17292_16234 or k141_188995_9096_8050.
Subsystem: PI-ABC-TRANS

- H2O [cytosol] + ATP [cytosol] + Mn2+ [extracellular space] -> H+ [cytosol] + ADP [cytosol] + Phosphate [cytosol] + Mn2+ [cytosol]. ABC-type manganese permease complex (EC 3.6.3.35, 3.A.1.15.-, 7.2.2.c), encoded by k141_103791_2077_4440 or k141_169756_2417_4438.
Subsystem: molybdenum cofactor biosynthesis

- H2O [cytosol] + ATP [cytosol] + fe3 [extracellular space] -> H+ [cytosol] + ADP [cytosol] + Phosphate [cytosol] + fe3 [cytosol]. ATP phosphohydrolase (ferric-ion-transporting) (EC 3.6.3.30, 7.2.2.e), encoded by k141_188995_9087_8095 or k141_47451_3071_939 or k141_72054_3892_2645 or k141_93952_981_2363.
Subsystem: arsenate detoxification III (mycothiol)

- H2O [cytosol] + ATP [cytosol] + fe3 [extracellular space] -> H+ [cytosol] + ADP [cytosol] + Phosphate [cytosol] + fe3 [cytosol]. ATP phosphohydrolase (ferric-ion-transporting) (EC 3.6.3.30, 7.2.2.e), encoded by k141_188995_9087_8095 or k141_47451_3071_939 or k141_72054_3892_2645 or k141_93952_981_2363.
Subsystem: arsenate detoxification II

- H2O [cytosol] + ATP [cytosol] + fe3 [extracellular space] -> H+ [cytosol] + ADP [cytosol] + Phosphate [cytosol] + fe3 [cytosol]. ATP phosphohydrolase (ferric-ion-transporting) (EC 3.6.3.30, 7.2.2.e), encoded by k141_188995_9087_8095 or k141_47451_3071_939 or k141_72054_3892_2645 or k141_93952_981_2363.
Subsystem: roxarsone degradation I

- Base Q + tRNA guanine <-> H+ + Guanine + tRNA queuine in the cytosol. tRNA-guanine:queuine tRNA-ribosyltransferase (EC 2.4.2.29), encoded by k141_188911_6716_5628.
Subsystem: queuosine biosynthesis

- Base Q + tRNA guanine <-> H+ + Guanine + tRNA queuine in the cytosol. tRNA-guanine:queuine tRNA-ribosyltransferase (EC 2.4.2.29), encoded by k141_188911_6716_5628.
Subsystem: queuosine biosynthesis III (queuosine salvage)

- H2O + Dodecanoyl-ACP -> H+ + ddca + ACP in the cytosol. Dodecanoyl-[acyl-carrier-protein] hydrolase (EC 3.1.2.21), encoded by k141_47451_3071_939.
Subsystem: acyl-[acyl-carrier protein] thioesterase pathway

- H2O + Dodecanoyl-ACP -> H+ + ddca + ACP in the cytosol. Dodecanoyl-[acyl-carrier-protein] hydrolase (EC 3.1.2.21), encoded by k141_47451_3071_939.
Subsystem: palmitoleate biosynthesis II (plants and bacteria)

- H2O + Dodecanoyl-ACP -> H+ + ddca + ACP in the cytosol. Dodecanoyl-[acyl-carrier-protein] hydrolase (EC 3.1.2.21), encoded by k141_47451_3071_939.
Subsystem: palmitate biosynthesis II (type II fatty acid synthase)

- H2O + Dodecanoyl-ACP -> H+ + ddca + ACP in the cytosol. Dodecanoyl-[acyl-carrier-protein] hydrolase (EC 3.1.2.21), encoded by k141_47451_3071_939.
Subsystem: cis-vaccenate biosynthesis

- H2O + Dodecanoyl-ACP -> H+ + ddca + ACP in the cytosol. Dodecanoyl-[acyl-carrier-protein] hydrolase (EC 3.1.2.21), encoded by k141_47451_3071_939.
Subsystem: stearate biosynthesis II (bacteria and plants)

- H2O + Dodecanoyl-ACP -> H+ + ddca + ACP in the cytosol. Dodecanoyl-[acyl-carrier-protein] hydrolase (EC 3.1.2.21), encoded by k141_47451_3071_939.
Subsystem: palmitate biosynthesis I (type I fatty acid synthase)

- H2O + Dodecanoyl-ACP -> H+ + ddca + ACP in the cytosol. Dodecanoyl-[acyl-carrier-protein] hydrolase (EC 3.1.2.21), encoded by k141_47451_3071_939.
Subsystem: palmitoleate biosynthesis I (from (5Z)-dodec-5-enoate)

- H2O + Dodecanoyl-ACP -> H+ + ddca + ACP in the cytosol. Dodecanoyl-[acyl-carrier-protein] hydrolase (EC 3.1.2.21), encoded by k141_47451_3071_939.
Subsystem: bacterial bioluminescence

- H2O + Dodecanoyl-ACP -> H+ + ddca + ACP in the cytosol. Dodecanoyl-[acyl-carrier-protein] hydrolase (EC 3.1.2.21), encoded by k141_47451_3071_939.
Subsystem: mycobacterial sulfolipid biosynthesis

- H2O + Dodecanoyl-ACP -> H+ + ddca + ACP in the cytosol. Dodecanoyl-[acyl-carrier-protein] hydrolase (EC 3.1.2.21), encoded by k141_47451_3071_939.
Subsystem: anteiso-branched-chain fatty acid biosynthesis

- H2O + Dodecanoyl-ACP -> H+ + ddca + ACP in the cytosol. Dodecanoyl-[acyl-carrier-protein] hydrolase (EC 3.1.2.21), encoded by k141_47451_3071_939.
Subsystem: odd iso-branched-chain fatty acid biosynthesis

- H2O + Dodecanoyl-ACP -> H+ + ddca + ACP in the cytosol. Dodecanoyl-[acyl-carrier-protein] hydrolase (EC 3.1.2.21), encoded by k141_47451_3071_939.
Subsystem: even iso-branched-chain fatty acid biosynthesis

- H2O + Dodecanoyl-ACP -> H+ + ddca + ACP in the cytosol. Dodecanoyl-[acyl-carrier-protein] hydrolase (EC 3.1.2.21), encoded by k141_47451_3071_939.
Subsystem: PWY-8279

- H2O + Dodecanoyl-ACP -> H+ + ddca + ACP in the cytosol. Dodecanoyl-[acyl-carrier-protein] hydrolase (EC 3.1.2.21), encoded by k141_47451_3071_939.
Subsystem: stearate biosynthesis IV

- ATP + H2CO3 + Holo-[carboxylase] -> H+ + ADP + Phosphate + Carboxybiotin-carboxyl-carrier protein in the cytosol. biotin-carboxyl-carrier-protein:carbon-dioxide ligase (ADP-forming) (EC 6.3.4.14), encoded by k141_152068_4767_5906.
Subsystem: biotin-carboxyl carrier protein assembly

- ATP + H2CO3 + Holo-[carboxylase] -> H+ + ADP + Phosphate + Carboxybiotin-carboxyl-carrier protein in the cytosol. biotin-carboxyl-carrier-protein:carbon-dioxide ligase (ADP-forming) (EC 6.3.4.14), encoded by k141_152068_4767_5906.
Subsystem: 3-hydroxypropanoate cycle

- ATP + H2CO3 + Holo-[carboxylase] -> H+ + ADP + Phosphate + Carboxybiotin-carboxyl-carrier protein in the cytosol. biotin-carboxyl-carrier-protein:carbon-dioxide ligase (ADP-forming) (EC 6.3.4.14), encoded by k141_152068_4767_5906.
Subsystem: glyoxylate assimilation

- 7,9,7',9'-Tetra-cis-lycopene <-> Lycopene in the cytosol. 7,9,7',9'-tetracis-lycopene cis-trans-isomerase (EC 5.2.1.13), encoded by k141_56346_3014_4255.
Subsystem: trans-lycopene biosynthesis II (oxygenic phototrophs and green sulfur bacteria)

- ATP + Glycerate -> H+ + ADP + 2-Phospho-D-glycerate in the cytosol. ATP:(R)-glycerate 2-phosphotransferase (EC 2.7.1.165), encoded by k141_146898_16164_17390 or k141_85514_1115_153.
Subsystem: D-galactarate degradation I

- ATP + Glycerate -> H+ + ADP + 2-Phospho-D-glycerate in the cytosol. ATP:(R)-glycerate 2-phosphotransferase (EC 2.7.1.165), encoded by k141_146898_16164_17390 or k141_85514_1115_153.
Subsystem: D-glucarate degradation I

- ATP + Glycerate -> H+ + ADP + 2-Phospho-D-glycerate in the cytosol. ATP:(R)-glycerate 2-phosphotransferase (EC 2.7.1.165), encoded by k141_146898_16164_17390 or k141_85514_1115_153.
Subsystem: glycolate and glyoxylate degradation I

- ATP + Glycerate -> H+ + ADP + 2-Phospho-D-glycerate in the cytosol. ATP:(R)-glycerate 2-phosphotransferase (EC 2.7.1.165), encoded by k141_146898_16164_17390 or k141_85514_1115_153.
Subsystem: 2-O-alpha-mannosyl-D-glycerate degradation

- ATP + Glycerate -> H+ + ADP + 2-Phospho-D-glycerate in the cytosol. ATP:(R)-glycerate 2-phosphotransferase (EC 2.7.1.165), encoded by k141_146898_16164_17390 or k141_85514_1115_153.
Subsystem: 2-deoxy-D-ribose degradation II

- L-Cysteine + a [ThiI sulfur-carrier protein]-L-cysteine -> L-Alanine + a ThiI persulfide in the cytosol. RXN-9787 (EC 2.8.1.7), encoded by k141_39199_3692_4810.
- a ThiI persulfide + Adenylated-ThiS-Proteins + 2 Reducedferredoxin -> AMP + a [ThiI sulfur-carrier protein]-L-cysteine + C-terminal Gly-NH-CH(2)-C(O)SH residue + 2 Oxidizedferredoxin in the cytosol. RXN-9788 (EC 2.8.1.7), encoded by k141_39199_3692_4810.
Subsystem: L-alanine biosynthesis III

- L-Cysteine + a [ThiI sulfur-carrier protein]-L-cysteine -> L-Alanine + a ThiI persulfide in the cytosol. RXN-9787 (EC 2.8.1.7), encoded by k141_39199_3692_4810.
- a ThiI persulfide + Adenylated-ThiS-Proteins + 2 Reducedferredoxin -> AMP + a [ThiI sulfur-carrier protein]-L-cysteine + C-terminal Gly-NH-CH(2)-C(O)SH residue + 2 Oxidizedferredoxin in the cytosol. RXN-9788 (EC 2.8.1.7), encoded by k141_39199_3692_4810.
Subsystem: molybdopterin biosynthesis

- L-Cysteine + a [ThiI sulfur-carrier protein]-L-cysteine -> L-Alanine + a ThiI persulfide in the cytosol. RXN-9787 (EC 2.8.1.7), encoded by k141_39199_3692_4810.
- a ThiI persulfide + Adenylated-ThiS-Proteins + 2 Reducedferredoxin -> AMP + a [ThiI sulfur-carrier protein]-L-cysteine + C-terminal Gly-NH-CH(2)-C(O)SH residue + 2 Oxidizedferredoxin in the cytosol. RXN-9788 (EC 2.8.1.7), encoded by k141_39199_3692_4810.
Subsystem: [2Fe-2S] iron-sulfur cluster biosynthesis

- L-Cysteine + a [ThiI sulfur-carrier protein]-L-cysteine -> L-Alanine + a ThiI persulfide in the cytosol. RXN-9787 (EC 2.8.1.7), encoded by k141_39199_3692_4810.
- a ThiI persulfide + Adenylated-ThiS-Proteins + 2 Reducedferredoxin -> AMP + a [ThiI sulfur-carrier protein]-L-cysteine + C-terminal Gly-NH-CH(2)-C(O)SH residue + 2 Oxidizedferredoxin in the cytosol. RXN-9788 (EC 2.8.1.7), encoded by k141_39199_3692_4810.
Subsystem: tRNA-uridine 2-thiolation and selenation (bacteria)

- L-Cysteine + a [ThiI sulfur-carrier protein]-L-cysteine -> L-Alanine + a ThiI persulfide in the cytosol. RXN-9787 (EC 2.8.1.7), encoded by k141_39199_3692_4810.
- a ThiI persulfide + Adenylated-ThiS-Proteins + 2 Reducedferredoxin -> AMP + a [ThiI sulfur-carrier protein]-L-cysteine + C-terminal Gly-NH-CH(2)-C(O)SH residue + 2 Oxidizedferredoxin in the cytosol. RXN-9788 (EC 2.8.1.7), encoded by k141_39199_3692_4810.
Subsystem: bis(guanylyl molybdopterin) cofactor sulfurylation

- L-Cysteine + a [ThiI sulfur-carrier protein]-L-cysteine -> L-Alanine + a ThiI persulfide in the cytosol. RXN-9787 (EC 2.8.1.7), encoded by k141_39199_3692_4810.
- a ThiI persulfide + Adenylated-ThiS-Proteins + 2 Reducedferredoxin -> AMP + a [ThiI sulfur-carrier protein]-L-cysteine + C-terminal Gly-NH-CH(2)-C(O)SH residue + 2 Oxidizedferredoxin in the cytosol. RXN-9788 (EC 2.8.1.7), encoded by k141_39199_3692_4810.
Subsystem: cytidylyl molybdenum cofactor sulfurylation

- H2O [cytosol] + ATP [cytosol] + (2,1-beta-D-fructan) [extracellular space] -> H+ [cytosol] + ADP [cytosol] + Phosphate [cytosol] + (2,1-beta-D-fructan) [cytosol]. TRANS-RXNAVI-26732.ce.brachyexp.NYSTOSE NYSTOSE, encoded by k141_92394_1650_3239.
Subsystem: Dummy subsystem

- 9 H2O + Xylan-b-1-4-e0 -> 10 Xylose in the extracellular space. Extracellular xylooligosaccharide degradation (EC 3.2.1.37), encoded by k141_177938_1878_484.
Subsystem: (1,4)-beta-D-xylan degradation